E_coli_K12_iJO1366 (ankueken/SCC): Unassigned
Organism: Escherichia coli str. K-12 substr. MG1655
24 reactions and 29 genes.

1. aconitate isomerase (spontaneous) (ACONIs), EC 5.3.3.7
   trans-Aconitate ⇌ cis-Aconitate  (cytosol)
   Genes: none (spontaneous)

2. Trans-aconitate methyltransferase (ACONMT), EC 2.1.1.144
   trans-Aconitate + S-Adenosyl-L-methionine → E-3-carboxy-2-pentenedioate 6-methyl ester + S-Adenosyl-L-homocysteine  (cytosol)
   Genes: tam

3. apolipoprotein N-acyltransferase (phosphatidylethanolamine, periplasm) (ALPATE160pp)
   applipoprotein + phosphatidylethanolamine (dihexadecanoyl, n-C16:0) → 2-Acyl-sn-glycero-3-phosphoethanolamine (n-C16:0) + lipoprotein  (periplasm)
   Genes: lnt and lpp

4. apolipoprotein N-acyltransferase (phosphatidylglycerol, periplasm) (ALPATG160pp)
   applipoprotein + Phosphatidylglycerol (dihexadecanoyl, n-C16:0) → 2-Acyl-sn-glycero-3-phosphoglycerol (n-C16:0) + lipoprotein  (periplasm)
   Genes: lnt and lpp

5. ATP maintenance requirement (ATPM), EC 3.6.1.15, 3.6.1.3, 3.6.1.5
   ATP + H2O → ADP + H+ + Phosphate  (cytosol)

6. Carbamate kinase (CBMKr), EC 2.7.2.2
   ATP + CO2 + Ammonium ⇌ ADP + Carbamoyl phosphate + 2 H+  (cytosol)
   Genes: ybcF or yahI or yqeA

7. choline dehydrogenase (CHOLD), EC 1.1.99.1
   Choline + Nicotinamide adenine dinucleotide → Betaine aldehyde + H+ + Nicotinamide adenine dinucleotide - reduced  (cytosol)
   Genes: betA

8. betaine-aldehyde dehydrogenase (BETALDHx), EC 1.2.1.8
   Betaine aldehyde + H2O + Nicotinamide adenine dinucleotide → Glycine betaine + 2 H+ + Nicotinamide adenine dinucleotide - reduced  (cytosol)
   Genes: betB

9. betaine-aldehyde dehydrogenase (BETALDHy), EC 1.2.1.8
   Betaine aldehyde + H2O + Nicotinamide adenine dinucleotide phosphate → Glycine betaine + 2 H+ + Nicotinamide adenine dinucleotide phosphate - reduced  (cytosol)
   Genes: betB

10. Cyanide sulfurtransferase (CYANST), EC 2.8.1.1
   Hydrogen cyanide + Thiosulfate → H+ + Sulfite + Thiocyanate  (cytosol)
   Genes: glpE

11. DsbA protein reoxidation reaction (aerobic) (DSBAO1)
   Ubiquinone-8 [cytosol] + periplasmic protein disulfide isomerase I (reduced) [periplasm] → Ubiquinol-8 [cytosol] + periplasmic protein disulfide isomerase I (oxidized) [periplasm]
   Genes: dsbA and dsbB

12. DsbA protein reoxidation reaction (anaerobic) (DSBAO2)
   Menaquinone 8 [cytosol] + periplasmic protein disulfide isomerase I (reduced) [periplasm] → Menaquinol 8 [cytosol] + periplasmic protein disulfide isomerase I (oxidized) [periplasm]
   Genes: dsbA and dsbB

13. DsbC:glutathione thiotransferase (DSBCGT)
   protein disulfide isomerase II (oxidized) + 2 Reduced glutathione → protein disulfide isomerase II (reduced) + Oxidized glutathione  (periplasm)
   Genes: dsbC

14. DsbD reductase (DSBDR)
   fused thiol:disulfide interchange protein (oxidized) + Reduced thioredoxin → fused thiol:disulfide interchange protein (reduced) + Oxidized thioredoxin  (cytosol)
   Genes: (dsbD and trxC) or (dsbD and trxA)

15. DsbG:glutathione thiotransferase (DSBGGT)
   periplasmic disulfide isomerase/thiol-disulphide oxidase (oxidized) + 2 Reduced glutathione → periplasmic disulfide isomerase/thiol-disulphide oxidase (reduced) + Oxidized glutathione  (periplasm)
   Genes: dsbG

16. flavodoxin reductase (NADPH) (FLDR2)
   2 flavodoxin semi oxidized + Nicotinamide adenine dinucleotide phosphate - reduced → 2 Flavodoxin reduced + H+ + Nicotinamide adenine dinucleotide phosphate  (cytosol)
   Genes: (fldA and fpr) or (fldB and fpr)

17. glutaredoxin reductase (GRXR), EC 1.8.4.2
   glutaredoxin (oxidized) + 2 Reduced glutathione → glutaredoxin (reduced) + Oxidized glutathione  (cytosol)
   Genes: grxB or grxC or grxD or grxA

18. glutathione peridoxase (GTHPi), EC 1.11.1.9
   2 Reduced glutathione + Hydrogen peroxide → Oxidized glutathione + 2 H2O  (cytosol)
   Genes: btuE

19. HCO3 equilibration reaction (HCO3E), EC 4.2.1.1
   CO2 + H2O ⇌ H+ + Bicarbonate  (cytosol)
   Genes: can or cynT

20. oxamate transcarbamoylase (OXAMTC), EC 2.1.3.5
   Oxalureate + Phosphate → Carbamoyl phosphate + Oxamate  (cytosol)

21. Phosphonate hydrogenase (periplasm) (PPTHpp)
   H2O + Phosphonate → H2 + Phosphate  (periplasm)
   Genes: phoA

22. Selenophosphate synthase (SELNPS), EC 2.7.9.3
   ATP + H2O + Selenide → AMP + Phosphate + Selenophosphate  (cytosol)
   Genes: selD

23. hydrogen peroxide reductase (thioredoxin) (THIORDXi), EC 1.11.1.15, 1.11.1.16
   Hydrogen peroxide + Reduced thioredoxin → 2 H2O + Oxidized thioredoxin  (cytosol)
   Genes: (bcp and trxA) or (bcp and trxC) or btuE

24. uricase (URIC), EC 1.7.3.3
   2 H2O + O2 + Urate → Allantoin + CO2 + Hydrogen peroxide  (cytosol)